Sulfur metabolism in Shigella flexneri 5 str. 8401
Subsystem of Shigella flexneri 5 str. 8401_GCF_000013585.1.seed (wupeng1998/PEAR), a genome-scale metabolic model of Shigella flexneri 5 str. 8401. It holds 4 reactions and 6 genes.
The model file names no subsystems; reactions are grouped by the subsystem or pathway that their identifiers have in BiGG, VMH, KEGG or MetaCyc, so a group may be only a fragment of its pathway.

- HCN + H2S2O3 <=> H+ + Sulfite + Thiocyanate in the cytosol. thiosulfate:cyanide sulfurtranserase (EC 2.8.1.1), encoded by WP_000371928.1.
- 3 H2O + 3 NADP + H2S <=> 3 NADPH + 3 H+ + Sulfite in the cytosol. hydrogen-sulfide:NADP+ oxidoreductase (EC 1.8.1.2, 1.8.2.2), encoded by WP_000211949.1 and WP_001290718.1.
- 3-phosphoadenylylsulfate + trdrd => Adenosine 3-5-bisphosphate + H+ + Sulfite + trdox in the cytosol. adenosine 3',5'-bisphosphate,sulfite:oxidized-thioredoxin oxidoreductase (3'-phosphoadenosine-5'-phosphosulfate -forming) (EC 1.8.4.8), encoded by WP_000039839.1 or WP_001280776.1.
- O2 + FMNH2 + methanesulfonate => H2O + FMN + Formaldehyde + H+ + Sulfite in the cytosol. FMNH2-dependent monooxygenase (methanesulfonate) (EC 1.14.14.34), encoded by WP_000056001.1.